A KEGG organism pathway
Organism: Clostridium sp. BNL1100 (Prokaryotes > Bacteria > Clostridia > Clostridium)
Genes are placed on KEGG's reference pathway by orthology. The organism may not use every step.

Reaction sequence 1:
1) Pantothenate => D-4'-Phosphopantothenate. ATP + Pantothenate <=> ADP + D-4'-Phosphopantothenate (R03018, EC 2.7.1.33). Catalysed by type III pantothenate kinase: Clo1100_0134; type II pantothenate kinase: Clo1100_1784.
2) D-4'-Phosphopantothenate => (R)-4'-Phosphopantothenoyl-L-cysteine. CTP + D-4'-Phosphopantothenate + L-Cysteine <=> CMP + Diphosphate + (R)-4'-Phosphopantothenoyl-L-cysteine (R04231, EC 6.3.2.5). Catalysed by phosphopantothenate---cysteine ligase (CTP): Clo1100_3841.
3) (R)-4'-Phosphopantothenoyl-L-cysteine => Pantetheine 4'-phosphate. (R)-4'-Phosphopantothenoyl-L-cysteine <=> Pantetheine 4'-phosphate + CO2 (R03269, EC 4.1.1.36). Catalysed by phosphopantothenoylcysteine decarboxylase: Clo1100_3842.
4) Pantetheine 4'-phosphate => Dephospho-CoA. ATP + Pantetheine 4'-phosphate <=> Diphosphate + Dephospho-CoA (R03035, EC 2.7.7.3). Catalysed by pantetheine-phosphate adenylyltransferase: Clo1100_2221.
5) Dephospho-CoA => CoA. ATP + Dephospho-CoA <=> ADP + CoA (R00130, EC 2.7.1.24). Catalysed by dephospho-CoA kinase: Clo1100_2471.

Reaction sequence 2:
1) Tetrahydrofolate => 5,10-Methylenetetrahydrofolate. 5,10-Methylenetetrahydrofolate + Glycine + H2O <=> Tetrahydrofolate + L-Serine (R00945, EC 2.1.2.1). Catalysed by glycine hydroxymethyltransferase: Clo1100_1993.
2) 5,10-Methylenetetrahydrofolate <=> 5,10-Methenyltetrahydrofolate. 5,10-Methylenetetrahydrofolate + NADP+ <=> 5,10-Methenyltetrahydrofolate + NADPH (R01220, EC 1.5.1.5). Catalysed by methylenetetrahydrofolate dehydrogenase (NADP+) / methenyltetrahydrofolate cyclohydrolase: Clo1100_1667.
3) 5,10-Methenyltetrahydrofolate <=> 10-Formyltetrahydrofolate. 5,10-Methenyltetrahydrofolate + H2O <=> 10-Formyltetrahydrofolate + H+ (R01655, EC 3.5.4.9). Catalysed by methylenetetrahydrofolate dehydrogenase (NADP+) / methenyltetrahydrofolate cyclohydrolase: Clo1100_1667.
4) 10-Formyltetrahydrofolate => Tetrahydrofolate. Tetrahydrofolate + Formate + ATP <=> ADP + Orthophosphate + 10-Formyltetrahydrofolate (R00943, EC 6.3.4.3). Catalysed by formate--tetrahydrofolate ligase: Clo1100_0021.

Reaction sequence 3 (genes listed for only part of it):
1) Uroporphyrinogen III => Precorrin 2. 2 S-Adenosyl-L-methionine + Uroporphyrinogen III <=> 2 S-Adenosyl-L-homocysteine + Precorrin 2 (R03194, EC 2.1.1.107). Catalysed by uroporphyrinogen III methyltransferase / synthase: Clo1100_0958.
2) Precorrin 2 => Sirohydrochlorin. Reaction R03947. No gene is listed for this step.
3) Sirohydrochlorin => Cobalt-sirohydrochlorin. Reaction R05807. No gene is listed for this step.
4) Cobalt-sirohydrochlorin => Cobalt-factor III. Cobalt-sirohydrochlorin + S-Adenosyl-L-methionine <=> Cobalt-factor III + S-Adenosyl-L-homocysteine (R05808, EC 2.1.1.151). Catalysed by precorrin-2/cobalt-factor-2 C20-methyltransferase: Clo1100_0951.
5) Cobalt-factor III => Cobalt-precorrin 4. S-Adenosyl-L-methionine + Cobalt-factor III + Reduced acceptor <=> S-Adenosyl-L-homocysteine + Cobalt-precorrin 4 + Acceptor (R11580, EC 2.1.1.272). Catalysed by precorrin-3B C17-methyltransferase / cobalt-factor III methyltransferase: Clo1100_0955.
6) Cobalt-precorrin 4 => Cobalt-precorrin 5A. Cobalt-precorrin 4 + S-Adenosyl-L-methionine <=> Cobalt-precorrin 5A + S-Adenosyl-L-homocysteine (R05810, EC 2.1.1.271). Catalysed by precorrin-4/cobalt-precorrin-4 C11-methyltransferase: Clo1100_0952.
7) Cobalt-precorrin 5A => Cobalt-precorrin 5B. Cobalt-precorrin 5A + H2O <=> Cobalt-precorrin 5B + Acetaldehyde (R07772, EC 3.7.1.12). Catalysed by cobalt-precorrin 5A hydrolase: Clo1100_0953.
8) Cobalt-precorrin 5B => Cobalt-precorrin 6. Cobalt-precorrin 5B + S-Adenosyl-L-methionine <=> Cobalt-precorrin 6 + S-Adenosyl-L-homocysteine (R07773, EC 2.1.1.195). Catalysed by cobalt-precorrin-5B (C1)-methyltransferase: Clo1100_0950.
9) Cobalt-precorrin 6 => Cobalt-dihydro-precorrin 6. Cobalt-precorrin 6 + NADH + H+ <=> Cobalt-dihydro-precorrin 6 + NAD+ (R05812, EC 1.3.1.106). Catalysed by precorrin-6A/cobalt-precorrin-6A reductase: Clo1100_0956.
10) Cobalt-dihydro-precorrin 6 => Cobalt-precorrin 7. Cobalt-dihydro-precorrin 6 + S-Adenosyl-L-methionine <=> Cobalt-precorrin 7 + S-Adenosyl-L-homocysteine + CO2 (R07774, EC 2.1.1.196). Catalysed by precorrin-6B C5,15-methyltransferase / cobalt-precorrin-6B C5,C15-methyltransferase: Clo1100_0962.
11) Cobalt-precorrin 7 => Cobalt-precorrin 8. Cobalt-precorrin 7 + S-Adenosyl-L-methionine <=> Cobalt-precorrin 8 + S-Adenosyl-L-homocysteine (R07775, EC 2.1.1.289). Catalysed by precorrin-6B C5,15-methyltransferase / cobalt-precorrin-6B C5,C15-methyltransferase: Clo1100_0962.
12) Cobalt-precorrin 8 <=> Cobyrinate (R05814, EC 5.4.99.60). Catalysed by precorrin-8X/cobalt-precorrin-8 methylmutase: Clo1100_0965.
13) Cobyrinate => Cob(II)yrinate a,c diamide. Cobyrinate + 2 L-Glutamine + 2 ATP + 2 H2O <=> Cob(II)yrinate a,c diamide + 2 L-Glutamate + 2 ADP + 2 Orthophosphate (R05815, EC 6.3.5.11). Catalysed by cobyrinic acid a,c-diamide synthase: Clo1100_0963.

Reaction sequence 4 (genes listed for only part of it):
1) Cob(II)yrinate a,c diamide => Adenosyl cobyrinate a,c diamide. 2 ATP + 2 Cob(II)yrinate a,c diamide + [Reduced NADPH---hemoprotein reductase] <=> 2 Triphosphate + 2 Adenosyl cobyrinate a,c diamide + [Oxidized NADPH---hemoprotein reductase] (R12184, EC 2.5.1.17). Catalysed by cob(I)alamin adenosyltransferase: Clo1100_1016.
2) Adenosyl cobyrinate a,c diamide => Adenosyl cobyrinate hexaamide. Adenosyl cobyrinate a,c diamide + 4 L-Glutamine + 4 ATP + 4 H2O <=> Adenosyl cobyrinate hexaamide + 4 L-Glutamate + 4 Orthophosphate + 4 ADP (R05225, EC 6.3.5.10). Catalysed by adenosylcobyric acid synthase: Clo1100_0964.
3) Adenosyl cobyrinate hexaamide => Adenosyl cobinamide. ATP + Adenosyl cobyrinate hexaamide + (R)-1-Aminopropan-2-ol <=> ADP + Orthophosphate + Adenosyl cobinamide (R07302, EC 6.3.1.10). Catalysed by adenosylcobinamide-phosphate synthase: Clo1100_0966.
4) Adenosyl cobinamide => Adenosyl cobinamide phosphate. Adenosyl cobinamide + ATP <=> Adenosyl cobinamide phosphate + ADP (R05221, EC 2.7.1.156). Catalysed by adenosylcobinamide kinase / adenosylcobinamide-phosphate guanylyltransferase: Clo1100_1721. Alternatively: Adenosyl cobinamide + GTP <=> Adenosyl cobinamide phosphate + GDP (R06558, EC 2.7.1.156). Catalysed by adenosylcobinamide kinase / adenosylcobinamide-phosphate guanylyltransferase: Clo1100_1721.
* Alternative to steps 3-4: Adenosyl cobyrinate hexaamide => Adenosyl cobinamide phosphate. Adenosyl cobyrinate hexaamide + D-1-Aminopropan-2-ol O-phosphate + ATP <=> Adenosyl cobinamide phosphate + ADP + Orthophosphate (R06529, EC 6.3.1.10). Catalysed by adenosylcobinamide-phosphate synthase: Clo1100_0966.
5) Adenosyl cobinamide phosphate => Adenosine-GDP-cobinamide. Adenosyl cobinamide phosphate + GTP <=> Adenosine-GDP-cobinamide + Diphosphate (R05222, EC 2.7.7.62). Catalysed by adenosylcobinamide kinase / adenosylcobinamide-phosphate guanylyltransferase: Clo1100_1721.
6) New starting compound: Dimethylbenzimidazole => N1-(5-Phospho-alpha-D-ribosyl)-5,6-dimethylbenzimidazole. Nicotinate D-ribonucleotide + Dimethylbenzimidazole <=> Nicotinate + N1-(5-Phospho-alpha-D-ribosyl)-5,6-dimethylbenzimidazole + H+ (R04148, EC 2.4.2.21). Catalysed by nicotinate-nucleotide--dimethylbenzimidazole phosphoribosyltransferase: Clo1100_1723.
7) N1-(5-Phospho-alpha-D-ribosyl)-5,6-dimethylbenzimidazole => alpha-Ribazole. Reaction R04594. No gene is listed for this step.
8) Adenosine-GDP-cobinamide + alpha-Ribazole => Cobamide coenzyme. Cobamide coenzyme + GMP <=> Adenosine-GDP-cobinamide + alpha-Ribazole (R05223, EC 2.7.8.26). Catalysed by adenosylcobinamide-GDP ribazoletransferase: Clo1100_1722.

Reaction sequence 5 (genes listed for only part of it):
1) GTP => 2,5-Diamino-6-(5-phospho-D-ribosylamino)pyrimidin-4(3H)-one. GTP + 4 H2O <=> Formate + 2,5-Diamino-6-(5-phospho-D-ribosylamino)pyrimidin-4(3H)-one + 2 Orthophosphate (R00425, EC 3.5.4.25). Catalysed by 3,4-dihydroxy 2-butanone 4-phosphate synthase / GTP cyclohydrolase II: Clo1100_2363.
2) 2,5-Diamino-6-(5-phospho-D-ribosylamino)pyrimidin-4(3H)-one => 5-Amino-6-(5'-phosphoribosylamino)uracil. 2,5-Diamino-6-(5-phospho-D-ribosylamino)pyrimidin-4(3H)-one + H2O <=> 5-Amino-6-(5'-phosphoribosylamino)uracil + Ammonia (R03459, EC 3.5.4.26). Catalysed by diaminohydroxyphosphoribosylaminopyrimidine deaminase / 5-amino-6-(5-phosphoribosylamino)uracil reductase: Clo1100_2365.
3) 5-Amino-6-(5'-phosphoribosylamino)uracil => 5-Amino-6-(5'-phospho-D-ribitylamino)uracil. 5-Amino-6-(5'-phospho-D-ribitylamino)uracil + NADP+ <=> 5-Amino-6-(5'-phosphoribosylamino)uracil + NADPH + H+ (R03458, EC 1.1.1.193). Catalysed by diaminohydroxyphosphoribosylaminopyrimidine deaminase / 5-amino-6-(5-phosphoribosylamino)uracil reductase: Clo1100_2365.
4) 5-Amino-6-(5'-phospho-D-ribitylamino)uracil => 5-Amino-6-(1-D-ribitylamino)uracil. Reaction R07280. No gene is listed for this step.
5) New starting compound: D-Ribulose 5-phosphate => L-3,4-Dihydroxybutan-2-one 4-phosphate. D-Ribulose 5-phosphate <=> L-3,4-Dihydroxybutan-2-one 4-phosphate + Formate (R07281, EC 4.1.99.12). Catalysed by 3,4-dihydroxy 2-butanone 4-phosphate synthase / GTP cyclohydrolase II: Clo1100_2363.
6) 5-Amino-6-(1-D-ribitylamino)uracil + L-3,4-Dihydroxybutan-2-one 4-phosphate => 6,7-Dimethyl-8-(D-ribityl)lumazine. 5-Amino-6-(1-D-ribitylamino)uracil + L-3,4-Dihydroxybutan-2-one 4-phosphate <=> 6,7-Dimethyl-8-(D-ribityl)lumazine + 2 H2O + Orthophosphate (R04457, EC 2.5.1.78). Catalysed by 6,7-dimethyl-8-ribityllumazine synthase: Clo1100_2362.
7) 6,7-Dimethyl-8-(D-ribityl)lumazine => Riboflavin. 2 6,7-Dimethyl-8-(D-ribityl)lumazine <=> Riboflavin + 5-Amino-6-(1-D-ribitylamino)uracil (R00066, EC 2.5.1.9). Catalysed by riboflavin synthase: Clo1100_2364.
8) Riboflavin => FMN. ATP + Riboflavin <=> ADP + FMN (R00549, EC 2.7.1.26). Catalysed by riboflavin kinase / FMN adenylyltransferase: Clo1100_1459.
9) FMN => FAD. ATP + FMN <=> Diphosphate + FAD (R00161, EC 2.7.7.2). Catalysed by riboflavin kinase / FMN adenylyltransferase: Clo1100_1459.

Reaction sequence 6 (genes listed for only part of it):
1) Uroporphyrinogen III => Precorrin 2. Reaction R03194 (Clo1100_0958), as in step 1 of reaction sequence 3.
2) Precorrin 2 => Precorrin 3A. S-Adenosyl-L-methionine + Precorrin 2 <=> S-Adenosyl-L-homocysteine + Precorrin 3A + H+ (R03948, EC 2.1.1.130). Catalysed by precorrin-2/cobalt-factor-2 C20-methyltransferase: Clo1100_0951.
3) Precorrin 3A => Precorrin 3B. Reaction R05217. No gene is listed for this step.
4) Precorrin 3B => Precorrin 4. S-Adenosyl-L-methionine + Precorrin 3B <=> S-Adenosyl-L-homocysteine + Precorrin 4 (R05180, EC 2.1.1.131). Catalysed by precorrin-3B C17-methyltransferase / cobalt-factor III methyltransferase: Clo1100_0955.
5) Precorrin 4 => Precorrin 5. S-Adenosyl-L-methionine + Precorrin 4 <=> S-Adenosyl-L-homocysteine + Precorrin 5 (R05181, EC 2.1.1.133). Catalysed by precorrin-4/cobalt-precorrin-4 C11-methyltransferase: Clo1100_0952.
6) Precorrin 5 => Precorrin 6X. Reaction R05219. No gene is listed for this step.
7) Precorrin 6X => Precorrin 6Y. Precorrin 6Y + NADP+ <=> Precorrin 6X + NADPH + H+ (R05150, EC 1.3.1.54). Catalysed by precorrin-6A/cobalt-precorrin-6A reductase: Clo1100_0956.
8) Precorrin 6Y => Precorrin 8X. 2 S-Adenosyl-L-methionine + Precorrin 6Y <=> 2 S-Adenosyl-L-homocysteine + Precorrin 8X + CO2 (R05149, EC 2.1.1.132). Catalysed by precorrin-6B C5,15-methyltransferase / cobalt-precorrin-6B C5,C15-methyltransferase: Clo1100_0962.
9) Precorrin 8X <=> Hydrogenobyrinate (R05177, EC 5.4.99.61). Catalysed by precorrin-8X/cobalt-precorrin-8 methylmutase: Clo1100_0965.
10) Hydrogenobyrinate => Hydrogenobyrinate a,c diamide. Hydrogenobyrinate + 2 L-Glutamine + 2 ATP + 2 H2O <=> Hydrogenobyrinate a,c diamide + 2 Orthophosphate + 2 L-Glutamate + 2 ADP (R05224, EC 6.3.5.9). Catalysed by cobyrinic acid a,c-diamide synthase: Clo1100_0963.
11) Hydrogenobyrinate a,c diamide => Cob(II)yrinate a,c diamide. Reaction R05227. No gene is listed for this step.

Reaction sequence 7 (genes listed for only part of it):
1) Sulfur-carrier protein => Adenylyl-[sulfur-carrier protein]. Sulfur-carrier protein + ATP <=> Adenylyl-[sulfur-carrier protein] + Diphosphate (R07459, EC 2.7.7.73). Catalysed by sulfur carrier protein ThiS adenylyltransferase: Clo1100_2984.
2) Adenylyl-[sulfur-carrier protein] => Thiocarboxy-[sulfur-carrier protein]. [Enzyme]-S-sulfanylcysteine + Adenylyl-[sulfur-carrier protein] + Reduced acceptor <=> AMP + Thiocarboxy-[sulfur-carrier protein] + [Enzyme]-cysteine + Acceptor (R07461, EC 2.8.1.4). Catalysed by tRNA uracil 4-sulfurtransferase: Clo1100_1996.
3) New starting compound: L-Tyrosine => Iminoglycine. L-Tyrosine + S-Adenosyl-L-methionine + Reduced acceptor <=> Iminoglycine + 4-Cresol + 5'-Deoxyadenosine + L-Methionine + Acceptor (R10246, EC 4.1.99.19). Catalysed by 2-iminoacetate synthase: Clo1100_2986, Clo1100_3825.
4) 1-Deoxy-D-xylulose 5-phosphate + Iminoglycine + Thiocarboxy-[sulfur-carrier protein] => 2-[(2R,5Z)-2-Carboxy-4-methylthiazol-5(2H)-ylidene]ethyl phosphate. 1-Deoxy-D-xylulose 5-phosphate + Iminoglycine + Thiocarboxy-[sulfur-carrier protein] <=> 2-[(2R,5Z)-2-Carboxy-4-methylthiazol-5(2H)-ylidene]ethyl phosphate + Sulfur-carrier protein + 2 H2O (R10247, EC 2.8.1.10). Catalysed by thiazole synthase: Clo1100_2985.
5) 2-[(2R,5Z)-2-Carboxy-4-methylthiazol-5(2H)-ylidene]ethyl phosphate => 2-(2-Carboxy-4-methylthiazol-5-yl)ethyl phosphate. Reaction R09977. No gene is listed for this step.
6) New starting compound: Aminoimidazole ribotide => 4-Amino-2-methyl-5-(phosphooxymethyl)pyrimidine. Aminoimidazole ribotide + S-Adenosyl-L-methionine <=> 4-Amino-2-methyl-5-(phosphooxymethyl)pyrimidine + 5'-Deoxyadenosine + L-Methionine + Formate + CO (R03472, EC 4.1.99.17). Catalysed by phosphomethylpyrimidine synthase: Clo1100_2346.
7) 4-Amino-2-methyl-5-(phosphooxymethyl)pyrimidine => 4-Amino-5-hydroxymethyl-2-methylpyrimidine diphosphate. ATP + 4-Amino-2-methyl-5-(phosphooxymethyl)pyrimidine <=> ADP + 4-Amino-5-hydroxymethyl-2-methylpyrimidine diphosphate (R04509, EC 2.7.4.7). Catalysed by hydroxymethylpyrimidine/phosphomethylpyrimidine kinase: Clo1100_2347.
8) 4-Amino-5-hydroxymethyl-2-methylpyrimidine diphosphate + 2-(2-Carboxy-4-methylthiazol-5-yl)ethyl phosphate => Thiamin monophosphate. 4-Amino-5-hydroxymethyl-2-methylpyrimidine diphosphate + 2-(2-Carboxy-4-methylthiazol-5-yl)ethyl phosphate <=> Thiamin monophosphate + Diphosphate + CO2 (R10712, EC 2.5.1.3). Catalysed by thiamine-phosphate pyrophosphorylase: Clo1100_2344.
9) Thiamin monophosphate => Thiamin diphosphate. Reaction R00617. No gene is listed for this step.

Reaction sequence 8 (genes listed for only part of it):
1) L-Glutamate => L-Glutamyl-tRNA(Glu). tRNA(Glu) + L-Glutamate + ATP <=> L-Glutamyl-tRNA(Glu) + Diphosphate + AMP (R05578, EC 6.1.1.17). Catalysed by glutamyl-tRNA synthetase: Clo1100_2544.
2) L-Glutamyl-tRNA(Glu) => (S)-4-Amino-5-oxopentanoate. L-Glutamyl-tRNA(Glu) + NADPH + H+ <=> (S)-4-Amino-5-oxopentanoate + tRNA(Glu) + NADP+ (R04109, EC 1.2.1.70). Catalysed by glutamyl-tRNA reductase: Clo1100_0954.
3) (S)-4-Amino-5-oxopentanoate => 5-Aminolevulinate. 5-Aminolevulinate <=> (S)-4-Amino-5-oxopentanoate (R02272, EC 5.4.3.8). Catalysed by glutamate-1-semialdehyde 2,1-aminomutase: Clo1100_0960.
4) 5-Aminolevulinate => Porphobilinogen. 2 5-Aminolevulinate <=> Porphobilinogen + 2 H2O (R00036, EC 4.2.1.24). Catalysed by porphobilinogen synthase: Clo1100_0959.
5) Porphobilinogen => Hydroxymethylbilane. 4 Porphobilinogen + H2O <=> Hydroxymethylbilane + 4 Ammonia (R00084, EC 2.5.1.61). Catalysed by hydroxymethylbilane synthase: Clo1100_0957.
6) Hydroxymethylbilane => Uroporphyrinogen III. Hydroxymethylbilane <=> Uroporphyrinogen III + H2O (R03165, EC 4.2.1.75). Catalysed by uroporphyrinogen III methyltransferase / synthase: Clo1100_0958.
7) Uroporphyrinogen III => Coproporphyrinogen III. Uroporphyrinogen III <=> Coproporphyrinogen III + 4 CO2 (R03197, EC 4.1.1.37). Catalysed by uroporphyrinogen decarboxylase: Clo1100_1838.
8) Coproporphyrinogen III => Protoporphyrinogen IX. Reaction R03220 or R06895. No gene is listed for this step.
9) Protoporphyrinogen IX => Protoporphyrin. Reaction R03222 or R09489 or R12605. No gene is listed for this step.
10) Protoporphyrin => Heme. Reaction R00310. No gene is listed for this step.

Reaction sequence 9 (genes listed for only part of it):
1) GTP => 2,5-Diamino-6-(5-phospho-D-ribosylamino)pyrimidin-4(3H)-one. Reaction R00425 (Clo1100_2363), as in step 1 of reaction sequence 5.
2) 2,5-Diamino-6-(5-phospho-D-ribosylamino)pyrimidin-4(3H)-one => Dihydroneopterin phosphate. Reaction R11072. No gene is listed for this step.
3) Dihydroneopterin phosphate => 7,8-Dihydroneopterin. Reaction R04621. No gene is listed for this step.
4) 7,8-Dihydroneopterin => 6-(Hydroxymethyl)-7,8-dihydropterin. 7,8-Dihydroneopterin <=> Glycolaldehyde + 6-(Hydroxymethyl)-7,8-dihydropterin (R03504, EC 4.1.2.25). Catalysed by 7,8-dihydroneopterin aldolase/epimerase/oxygenase: Clo1100_1014.
5) 6-(Hydroxymethyl)-7,8-dihydropterin => 6-Hydroxymethyl-7,8-dihydropterin diphosphate. ATP + 6-(Hydroxymethyl)-7,8-dihydropterin <=> AMP + 6-Hydroxymethyl-7,8-dihydropterin diphosphate (R03503, EC 2.7.6.3). Catalysed by 2-amino-4-hydroxy-6-hydroxymethyldihydropteridine diphosphokinase: Clo1100_1015.
6) From the product of step 4: 6-(Hydroxymethyl)-7,8-dihydropterin => Dihydropteroate. 6-(Hydroxymethyl)-7,8-dihydropterin + 4-Aminobenzoate <=> Dihydropteroate + H2O (R03066, EC 2.5.1.15). Catalysed by dihydropteroate synthase: Clo1100_1013.
7) From the product of step 5: 6-Hydroxymethyl-7,8-dihydropterin diphosphate => Dihydropteroate. 6-Hydroxymethyl-7,8-dihydropterin diphosphate + 4-Aminobenzoate <=> Diphosphate + Dihydropteroate (R03067, EC 2.5.1.15). Catalysed by dihydropteroate synthase: Clo1100_1013.
8) Dihydropteroate => Dihydrofolate. ATP + Dihydropteroate + L-Glutamate <=> ADP + Orthophosphate + Dihydrofolate (R02237, EC 6.3.2.12, 6.3.2.17). Catalysed by dihydrofolate synthase / folylpolyglutamate synthase: Clo1100_1222.
9) Dihydrofolate <=> Tetrahydrofolate. Tetrahydrofolate + NAD+ <=> Dihydrofolate + NADH + H+ (R00936, EC 1.5.1.3). Catalysed by dihydrofolate reductase: Clo1100_0991. Alternatively: Tetrahydrofolate + NADP+ <=> Dihydrofolate + NADPH + H+ (R00939, EC 1.5.1.3). Catalysed by dihydrofolate reductase: Clo1100_0991.

Reaction sequence 10 (genes listed for only part of it):
1) Malonyl-[acyl-carrier protein] => Malonyl-[acp] methyl ester. Reaction R09543. No gene is listed for this step.
2) Malonyl-[acp] methyl ester => 3-Ketoglutaryl-[acp] methyl ester. Malonyl-[acp] methyl ester + Malonyl-[acyl-carrier protein] <=> 3-Ketoglutaryl-[acp] methyl ester + CO2 + Acyl-carrier protein (R10115, EC 2.3.1.179). Catalysed by 3-oxoacyl-[acyl-carrier-protein] synthase II: Clo1100_0479, Clo1100_1765.
3) 3-Ketoglutaryl-[acp] methyl ester => 3-Hydroxyglutaryl-[acp] methyl ester. 3-Ketoglutaryl-[acp] methyl ester + NADPH + H+ <=> 3-Hydroxyglutaryl-[acp] methyl ester + NADP+ (R10116, EC 1.1.1.100). Catalysed by 3-oxoacyl-[acyl-carrier protein] reductase: Clo1100_1763, Clo1100_2491, Clo1100_2930.
4) 3-Hydroxyglutaryl-[acp] methyl ester => Enoylglutaryl-[acp] methyl ester. 3-Hydroxyglutaryl-[acp] methyl ester <=> Enoylglutaryl-[acp] methyl ester + H2O (R10117, EC 4.2.1.59). Catalysed by 3-hydroxyacyl-[acyl-carrier-protein] dehydratase: Clo1100_2928, Clo1100_3818.
5) Enoylglutaryl-[acp] methyl ester => Glutaryl-[acp] methyl ester. Reaction R10118. No gene is listed for this step.
6) Glutaryl-[acp] methyl ester => 3-Ketopimeloyl-[acp] methyl ester. Glutaryl-[acp] methyl ester + Malonyl-[acyl-carrier protein] <=> 3-Ketopimeloyl-[acp] methyl ester + CO2 + Acyl-carrier protein (R10119, EC 2.3.1.179). Catalysed by 3-oxoacyl-[acyl-carrier-protein] synthase II: Clo1100_0479, Clo1100_1765.
7) 3-Ketopimeloyl-[acp] methyl ester => 3-Hydroxypimeloyl-[acp] methyl ester. 3-Ketopimeloyl-[acp] methyl ester + NADPH + H+ <=> 3-Hydroxypimeloyl-[acp] methyl ester + NADP+ (R10120, EC 1.1.1.100). Catalysed by 3-oxoacyl-[acyl-carrier protein] reductase: Clo1100_1763, Clo1100_2491, Clo1100_2930.
8) 3-Hydroxypimeloyl-[acp] methyl ester => Enoylpimeloyl-[acp] methyl ester. 3-Hydroxypimeloyl-[acp] methyl ester <=> Enoylpimeloyl-[acp] methyl ester + H2O (R10121, EC 4.2.1.59). Catalysed by 3-hydroxyacyl-[acyl-carrier-protein] dehydratase: Clo1100_2928, Clo1100_3818.
9) Enoylpimeloyl-[acp] methyl ester => Pimeloyl-[acyl-carrier protein] methyl ester. Reaction R10122. No gene is listed for this step.
10) Pimeloyl-[acyl-carrier protein] methyl ester => Pimeloyl-[acyl-carrier protein]. Reaction R09725. No gene is listed for this step.

Reaction sequence 11 (genes listed for only part of it):
1) L-Aspartate => Iminoaspartate. L-Aspartate + Oxygen <=> Iminoaspartate + Hydrogen peroxide (R00481, EC 1.4.3.16). Catalysed by L-aspartate oxidase: Clo1100_4099.
2) Iminoaspartate => Quinolinate. Reaction R04292. No gene is listed for this step.
3) Quinolinate => Nicotinate D-ribonucleotide. Nicotinate D-ribonucleotide + Diphosphate + CO2 <=> Quinolinate + 5-Phospho-alpha-D-ribose 1-diphosphate (R03348, EC 2.4.2.19). Catalysed by nicotinate-nucleotide pyrophosphorylase (carboxylating): Clo1100_4098.
4) Nicotinate D-ribonucleotide => Deamino-NAD+. ATP + Nicotinate D-ribonucleotide <=> Diphosphate + Deamino-NAD+ (R03005, EC 2.7.7.18). Catalysed by nicotinate-nucleotide adenylyltransferase: Clo1100_1048.
5) Deamino-NAD+ => NAD+. ATP + Deamino-NAD+ + L-Glutamine + H2O <=> AMP + Diphosphate + NAD+ + L-Glutamate (R00257, EC 6.3.5.1). Catalysed by NAD+ synthase (glutamine-hydrolysing): Clo1100_2853.

Reaction sequence 12 (genes listed for only part of it):
1) L-Valine <=> 3-Methyl-2-oxobutanoic acid. L-Valine + 2-Oxoglutarate <=> 3-Methyl-2-oxobutanoic acid + L-Glutamate (R01214, EC 2.6.1.42). Catalysed by branched-chain amino acid aminotransferase: Clo1100_2132, Clo1100_2218.
2) 3-Methyl-2-oxobutanoic acid => 2-Dehydropantoate. 5,10-Methylenetetrahydrofolate + 3-Methyl-2-oxobutanoic acid + H2O <=> Tetrahydrofolate + 2-Dehydropantoate (R01226, EC 2.1.2.11). Catalysed by 3-methyl-2-oxobutanoate hydroxymethyltransferase: Clo1100_2115.
3) 2-Dehydropantoate => (R)-Pantoate. Reaction R02472. No gene is listed for this step.
4) New starting compound: L-Aspartate => beta-Alanine. L-Aspartate <=> beta-Alanine + CO2 (R00489, EC 4.1.1.11). Catalysed by aspartate 1-decarboxylase: Clo1100_2113.
5) (R)-Pantoate + beta-Alanine => Pantothenate. ATP + (R)-Pantoate + beta-Alanine <=> AMP + Diphosphate + Pantothenate (R02473, EC 6.3.2.1). Catalysed by pantoate--beta-alanine ligase: Clo1100_2114.

Reaction sequence 13 (genes listed for only part of it):
1) IMP => N6-(1,2-Dicarboxyethyl)-AMP. GTP + IMP + L-Aspartate <=> GDP + Orthophosphate + N6-(1,2-Dicarboxyethyl)-AMP (R01135, EC 6.3.4.4). Catalysed by adenylosuccinate synthase: Clo1100_0820.
2) N6-(1,2-Dicarboxyethyl)-AMP => AMP. N6-(1,2-Dicarboxyethyl)-AMP <=> Fumarate + AMP (R01083, EC 4.3.2.2). Catalysed by adenylosuccinate lyase: Clo1100_1812.
3) AMP => ADP. ATP + AMP <=> 2 ADP (R00127, EC 2.7.4.3). Catalysed by adenylate kinase: Clo1100_0456.
4) ADP => ATP. Reaction R00331. No gene is listed for this step.

Reaction sequence 14 (genes listed for only part of it):
1) UMP <=> UDP. ATP + UMP <=> ADP + UDP (R00158, EC 2.7.4.22). Catalysed by uridylate kinase: Clo1100_1442.
2) UDP <=> UTP. Reaction R00156. No gene is listed for this step.
3) UTP => CTP. ATP + UTP + Ammonia <=> ADP + Orthophosphate + CTP (R00571, EC 6.3.4.2). Catalysed by CTP synthase: Clo1100_0317. Alternatively: ATP + UTP + L-Glutamine + H2O <=> ADP + Orthophosphate + CTP + L-Glutamate (R00573, EC 6.3.4.2). Catalysed by CTP synthase: Clo1100_0317.
4) CTP <=> CDP. Reaction R00570. No gene is listed for this step.

Further reactions:
* 4-Hydroxybenzoate + all-trans-Polyprenyl diphosphate => 4-Hydroxy-3-polyprenylbenzoate. all-trans-Polyprenyl diphosphate + 4-Hydroxybenzoate <=> 4-Hydroxy-3-polyprenylbenzoate + Diphosphate (R05000, EC 2.5.1.39). Catalysed by 4-hydroxybenzoate polyprenyltransferase: Clo1100_0773.
* 4-Hydroxy-3-polyprenylbenzoate => 2-Polyprenylphenol. 2-Polyprenylphenol + CO2 <=> 4-Hydroxy-3-polyprenylbenzoate (R04985, EC 4.1.1.98). Catalysed by 4-hydroxy-3-polyprenylbenzoate decarboxylase: Clo1100_0772; flavin prenyltransferase: Clo1100_3341.
* D-Fructose 6-phosphate => D-Mannose 6-phosphate. D-Mannose 6-phosphate <=> D-Fructose 6-phosphate (R00772, EC 5.3.1.8). Catalysed by mannose-6-phosphate isomerase: Clo1100_2876.
* D-Glucose 1-phosphate => UDP-glucose. UTP + D-Glucose 1-phosphate <=> Diphosphate + UDP-glucose (R00289, EC 2.7.7.9). Catalysed by UTP--glucose-1-phosphate uridylyltransferase: Clo1100_4006.
* 2-Oxo-3-hydroxy-4-phosphobutanoate <=> O-Phospho-4-hydroxy-L-threonine. O-Phospho-4-hydroxy-L-threonine + 2-Oxoglutarate <=> 2-Oxo-3-hydroxy-4-phosphobutanoate + L-Glutamate (R05085, EC 2.6.1.52). Catalysed by phosphoserine aminotransferase: Clo1100_3170.
* Thiamine => Thiamin diphosphate. ATP + Thiamine <=> AMP + Thiamin diphosphate (R00619, EC 2.7.6.2). Catalysed by thiamine pyrophosphokinase: Clo1100_1879.
* L-Glutamine => Carbamoyl phosphate. 2 ATP + L-Glutamine + HCO3- + H2O <=> 2 ADP + Orthophosphate + L-Glutamate + Carbamoyl phosphate (R00575, EC 6.3.5.5). Catalysed by carbamoyl-phosphate synthase large subunit: Clo1100_1679, Clo1100_3683; carbamoyl-phosphate synthase small subunit: Clo1100_1678, Clo1100_3682.
* Carbamoyl phosphate => N-Carbamoyl-L-aspartate. Carbamoyl phosphate + L-Aspartate <=> Orthophosphate + N-Carbamoyl-L-aspartate (R01397, EC 2.1.3.2). Catalysed by aspartate carbamoyltransferase catalytic subunit: Clo1100_1675.
* N-Carbamoyl-L-aspartate => (S)-Dihydroorotate. (S)-Dihydroorotate + H2O <=> N-Carbamoyl-L-aspartate (R01993, EC 3.5.2.3). Catalysed by dihydroorotase: Clo1100_1676.
* (S)-Dihydroorotate => Orotate. (S)-Dihydroorotate + NAD+ <=> Orotate + H+ + NADH (R01869, EC 1.3.1.14). Catalysed by dihydroorotate dehydrogenase electron transfer subunit: Clo1100_1680; dihydroorotate dehydrogenase (NAD+) catalytic subunit: Clo1100_1681.
* Orotidine 5'-phosphate => UMP. Orotidine 5'-phosphate <=> UMP + CO2 (R00965, EC 4.1.1.23). Catalysed by orotidine-5'-phosphate decarboxylase: Clo1100_1677.
* Dethiobiotin => Biotin. Dethiobiotin + Sulfur donor + 2 S-Adenosyl-L-methionine + 2 e- + 2 H+ <=> Biotin + 2 L-Methionine + 2 5'-Deoxyadenosine (R01078, EC 2.8.1.6). Catalysed by biotin synthase: Clo1100_3843.
* D-Ribose 5-phosphate + D-Glyceraldehyde 3-phosphate + L-Glutamine => Pyridoxal phosphate. D-Ribose 5-phosphate + D-Glyceraldehyde 3-phosphate + L-Glutamine <=> Pyridoxal phosphate + L-Glutamate + 3 H2O + Orthophosphate (R10089, EC 4.3.3.6). Catalysed by pyridoxal 5'-phosphate synthase pdxS subunit: Clo1100_2191; pyridoxal 5'-phosphate synthase pdxT subunit: Clo1100_2192.
* 2,3-Dimethyl-5-phytylquinol <=> gamma-Tocopherol (R07502, EC 5.5.1.24). Catalysed by tocopherol cyclase: Clo1100_2348.
* 2-Methyl-6-phytylquinol <=> delta-Tocopherol (R07503, EC 5.5.1.24). Catalysed by tocopherol cyclase: Clo1100_2348.
* GTP => 7,8-Dihydroneopterin 3'-triphosphate. GTP + H2O <=> 7,8-Dihydroneopterin 3'-triphosphate + Formate (R00424, EC 3.5.4.16). Catalysed by GTP cyclohydrolase IA: Clo1100_1011; GTP cyclohydrolase IB: Clo1100_3344.
* 7,8-Dihydroneopterin 3'-triphosphate => 6-Pyruvoyltetrahydropterin. 7,8-Dihydroneopterin 3'-triphosphate <=> 6-Pyruvoyltetrahydropterin + Triphosphate (R04286, EC 4.2.3.12). Catalysed by 6-pyruvoyltetrahydropterin/6-carboxytetrahydropterin synthase: Clo1100_3346.
* 4-Methyl-5-(2-phosphooxyethyl)thiazole + 4-Amino-5-hydroxymethyl-2-methylpyrimidine diphosphate => Thiamin monophosphate. 4-Amino-5-hydroxymethyl-2-methylpyrimidine diphosphate + 4-Methyl-5-(2-phosphooxyethyl)thiazole <=> Diphosphate + Thiamin monophosphate (R03223, EC 2.5.1.3). Catalysed by thiamine-phosphate pyrophosphorylase: Clo1100_2344.
* NAD+ => NADP+. ATP + NAD+ <=> ADP + NADP+ (R00104, EC 2.7.1.23). Catalysed by NAD+ kinase: Clo1100_2238.
* Dihydrofolate <=> Folate. Dihydrofolate + NAD+ <=> Folate + NADH + H+ (R02235, EC 1.5.1.3). Catalysed by dihydrofolate reductase: Clo1100_0991.
* Folate => Tetrahydrofolate. Tetrahydrofolate + 2 NAD+ <=> Folate + 2 NADH + 2 H+ (R00937, EC 1.5.1.3). Catalysed by dihydrofolate reductase: Clo1100_0991.
* Tetrahydrofolate <=> THF-L-glutamate. ATP + Tetrahydrofolate + L-Glutamate <=> ADP + Orthophosphate + THF-L-glutamate (R00942, EC 6.3.2.17). Catalysed by dihydrofolate synthase / folylpolyglutamate synthase: Clo1100_1222.
* Folate => Tetrahydrofolate. Tetrahydrofolate + 2 NADP+ <=> Folate + 2 NADPH + 2 H+ (R00940, EC 1.5.1.3). Catalysed by dihydrofolate reductase: Clo1100_0991.
* Dihydrofolate <=> Folate. Dihydrofolate + NADP+ <=> Folate + NADPH + H+ (R02236, EC 1.5.1.3). Catalysed by dihydrofolate reductase: Clo1100_0991.
* 4-Amino-5-hydroxymethyl-2-methylpyrimidine => 4-Amino-2-methyl-5-(phosphooxymethyl)pyrimidine. ATP + 4-Amino-5-hydroxymethyl-2-methylpyrimidine <=> ADP + 4-Amino-2-methyl-5-(phosphooxymethyl)pyrimidine (R03471, EC 2.7.1.49). Catalysed by hydroxymethylpyrimidine/phosphomethylpyrimidine kinase: Clo1100_2347.
* 5-(2-Hydroxyethyl)-4-methylthiazole => 4-Methyl-5-(2-phosphooxyethyl)thiazole. ATP + 5-(2-Hydroxyethyl)-4-methylthiazole <=> ADP + 4-Methyl-5-(2-phosphooxyethyl)thiazole (R04448, EC 2.7.1.50). Catalysed by hydroxyethylthiazole kinase: Clo1100_2345.
* L-Methionine => S-Adenosyl-L-methionine. Orthophosphate + Diphosphate + S-Adenosyl-L-methionine <=> ATP + L-Methionine + H2O (R00177, EC 2.5.1.6). Catalysed by S-adenosylmethionine synthetase: Clo1100_0083, Clo1100_3597.
* Nicotinate => Nicotinate D-ribonucleotide. Nicotinate D-ribonucleotide + Diphosphate + ADP + Orthophosphate <=> Nicotinate + 5-Phospho-alpha-D-ribose 1-diphosphate + ATP + H2O + H+ (R01724, EC 6.3.4.21). Catalysed by nicotinate phosphoribosyltransferase: Clo1100_3736.
* Cob(I)alamin => Cobamide coenzyme. ATP + Cob(I)alamin <=> Triphosphate + Cobamide coenzyme (R01492, EC 2.5.1.17). Catalysed by cob(I)alamin adenosyltransferase: Clo1100_1016.
* L-Cysteine => [Enzyme]-S-sulfanylcysteine. [Enzyme]-cysteine + L-Cysteine <=> [Enzyme]-S-sulfanylcysteine + L-Alanine (R07460, EC 2.8.1.7). Catalysed by cysteine desulfurase: Clo1100_1997, Clo1100_2273.
* 7,8-Dihydrobiopterin => Tetrahydrobiopterin. Tetrahydrobiopterin + NADP+ <=> 7,8-Dihydrobiopterin + NADPH + H+ (R11765, EC 1.5.1.3). Catalysed by dihydrofolate reductase: Clo1100_0991.
* THF-polyglutamate <=> THF-polyglutamate. ATP + THF-polyglutamate(n) + L-Glutamate <=> ADP + Orthophosphate + THF-polyglutamate(n+1) (R04241, EC 6.3.2.17). Catalysed by dihydrofolate synthase / folylpolyglutamate synthase: Clo1100_1222.

This pathway is Biosynthesis of cofactors - Clostridium sp. BNL1100.
KEGG pathway clb01240
Class: Pathway map

Modules complete in this genome:
* C1-unit interconversion, prokaryotes (M00140)
* Coenzyme A biosynthesis, pantothenate => CoA (M00120)
* Pyridoxal phosphate biosynthesis, R5P + glyceraldehyde-3P + glutamine => pyridoxal-P (M00916)
